Achromobacter xylosoxidans GCA_001299265.1 (cristalzucsd/Achromobacter_xylosoxidans): Lipopolysaccharide Biosynthesis / Recycling
Organism: Achromobacter xylosoxidans
39 reactions and 32 genes.
The model file names no subsystems; reactions are grouped by the subsystem or pathway that their identifiers have in BiGG, VMH, KEGG or MetaCyc, so a group may be only a fragment of its pathway.

- Phosphoenolpyruvate + H2O + D-Arabinose 5-phosphate => Phosphate + 3-Deoxy-D-manno-octulosonate 8-phosphate in the cytoplasm. 3-deoxy -D-manno-octulosonic -acid 8-phosphate synthase (EC 2.5.1.55), encoded by G_CUI47164__46__1.
- H2O + 3-Deoxy-D-manno-octulosonate 8-phosphate => Phosphate + 3-Deoxy-D-manno-2-octulosonate in the cytoplasm. 3-deoxy-manno-octulosonate-8-phosphatase (EC 3.1.3.45), encoded by G_CUJ47520__46__1.
- CTP + 3-Deoxy-D-manno-2-octulosonate => Diphosphate + CMP-3-deoxy-D-manno-octulosonate in the cytoplasm. 3-deoxy-manno-octulosonate cytidylyltransferase (EC 2.7.7.38), encoded by G_CUI45541__46__1.
- CMP-3-deoxy-D-manno-octulosonate + 2,3,2'3'-Tetrakis(beta-hydroxymyristoyl)-D-glucosaminyl-1,6-beta-D-glucosamine 1,4'-bisphosphate => H+ + CMP + KDO-lipid IV(A) in the cytoplasm. 3-deoxy-D-manno-octulosonic acid transferase (EC 2.4.99.12), no gene assigned.
- CMP-3-deoxy-D-manno-octulosonate + KDO-lipid IV(A) => H+ + CMP + KDO(2)-lipid IV(A) in the cytoplasm. 3-deoxy-D-manno-octulosonic acid transferase (EC 2.4.99.13), no gene assigned.
- Dodecanoyl-ACP (n-C12:0ACP) + KDO(2)-lipid IV(A) => KDO(2)-lipid IV(A) with laurate + Acyl carrier protein in the cytoplasm. Endotoxin Synthesis (lauroyl transferase) (EC 2.3.1.241), encoded by G_CUI92756__46__1 or G_CUI92756__46__1.
- UDP-N-acetyl-D-glucosamine + (R)-3-Hydroxytetradecanoyl-[acyl-carrier protein] <=> UDP-3-O-(3-hydroxytetradecanoyl)-N-acetylglucosamine + Acyl carrier protein in the cytoplasm. UDP-N-acetylglucosamine acyltransferase (EC 2.3.1.129), encoded by G_CUI38819__46__1.
- UDP-3-O-(3-hydroxytetradecanoyl)-N-acetylglucosamine + H2O => Acetate + UDP-3-O-(3-hydroxytetradecanoyl)-D-glucosamine in the cytoplasm. UDP-3-O-acetylglucosamine deacetylase (EC 3.5.1.108), encoded by G_CUJ01372__46__1.
- UDP-3-O-(3-hydroxytetradecanoyl)-D-glucosamine + (R)-3-Hydroxytetradecanoyl-[acyl-carrier protein] => H+ + UDP-2,3-bis(3-hydroxytetradecanoyl)glucosamine + Acyl carrier protein in the cytoplasm. UDP-3-O-(3-hydroxymyristoyl)glucosamine acyltransferase (EC 2.3.1.191), encoded by G_CUI38884__46__1.
- UDP-2,3-bis(3-hydroxytetradecanoyl)glucosamine + H2O => 2 H+ + UMP + 2,3-Bis(3-hydroxytetradecanoyl)-beta-D-glucosaminyl 1-phosphate in the cytoplasm. UDP-sugar hydrolase (EC 3.6.1.54), encoded by G_CUJ37848__46__1.
- 2,3-Bis(3-hydroxytetradecanoyl)-beta-D-glucosaminyl 1-phosphate + UDP-2,3-bis(3-hydroxytetradecanoyl)glucosamine => H+ + Lipid A Disaccharide + UDP in the cytoplasm. Lipid A disaccaride synthase (EC 2.4.1.182), encoded by G_CUI38791__46__1.
- ATP + Lipid A Disaccharide => H+ + ADP + 2,3,2'3'-Tetrakis(beta-hydroxymyristoyl)-D-glucosaminyl-1,6-beta-D-glucosamine 1,4'-bisphosphate in the cytoplasm. Tetraacyldisaccharide 4'kinase (EC 2.7.1.130), encoded by G_CUI45595__46__1.
- KDO(2)-lipid IV(A) with laurate + Myristoyl-ACP (n-C14:0ACP) => KDO(2)-lipid (A) + Acyl carrier protein in the cytoplasm. Endotoxin Synthesis (myristoyl transferase) (EC 2.3.1.243), encoded by G_CUI92736__46__1.
- KDO(2)-lipid (A) [cytoplasm] + ATP [cytoplasm] + H2O [cytoplasm] => H+ [cytoplasm] + ADP [cytoplasm] + Phosphate [cytoplasm] + KDO(2)-lipid (A) [periplasm]. Lipid A transport via ABC system (periplasm), encoded by G_CUJ00870__46__1.
- KDO(2)-lipid (A) [periplasm] + ATP [cytoplasm] + H2O [cytoplasm] => H+ [cytoplasm] + ADP [cytoplasm] + Phosphate [cytoplasm] + KDO(2)-lipid (A) [extracellular]. Lipid A transport via ABC system (periplasm to extracellular), encoded by (G_CUJ57589__46__1 or G_CUJ57589__46__1) and G_CUJ47479__46__1 and G_CUJ47496__46__1 and G_CUI79282__46__1 and G_CUJ32226__46__1 and G_CUJ47506__46__1 and G_CUJ02243__46__1.
- H+ + KDO(2)-lipid (A) + Hexadecanoate (n-C16:0) => Hepta-acylated KDO(2)-lipid (A) + H2O in the extracellular. Lipid A:hexadecanoate transferase (n-C16:0) (extracellular membrane), encoded by G_CUJ01568__46__1.
- Cis-hexadec-9-enoyl-[acyl-carrier protein] (n-C16:1) + KDO(2)-lipid IV(A) => KDO(2)-lipid IV(A) with palmitoleoyl + Acyl carrier protein in the cytoplasm. Endotoxin Synthesis (palmitoleoyl ACP), encoded by G_CUI92736__46__1.
- KDO(2)-lipid IV(A) with palmitoleoyl + Myristoyl-ACP (n-C14:0ACP) => Cold adapted KDO(2)-lipid (A) + Acyl carrier protein in the cytoplasm. Endotoxin Synthesis (myristoyl transferase), encoded by G_CUI92736__46__1.
- ATP [cytoplasm] + H2O [cytoplasm] + Cold adapted KDO(2)-lipid (A) [cytoplasm] => H+ [cytoplasm] + Cold adapted KDO(2)-lipid (A) [periplasm] + ADP [cytoplasm] + Phosphate [cytoplasm]. Lipid (cold) A transport via ABC system (periplasm), encoded by G_CUJ00870__46__1.
- Cold adapted KDO(2)-lipid (A) [periplasm] + ATP [cytoplasm] + H2O [cytoplasm] => H+ [cytoplasm] + ADP [cytoplasm] + Cold adapted KDO(2)-lipid (A) [extracellular] + Phosphate [cytoplasm]. Cold lipid A transport via ABC system (periplasm to extracellular), encoded by G_CUJ47479__46__1.
- Inner core oligosaccharide lipid A (E coli) + UDPglucose => H+ + Glucosyl-inner core oligosaccharide lipid A + UDP in the cytoplasm. Glucosyltransferase I (LPS core synthesis), encoded by G_CUJ00693__46__1.
- Glucosyl-galactosyl-glucosyl-inner core oligosaccharide lipid A + UDPglucose => H+ + Glucosyl-glucosyl-galactosyl-glucosyl-inner core oligosaccharide lipid A + UDP in the cytoplasm. Glucosyltransferase III (LPS core synthesis), encoded by G_CUJ00730__46__1.
- ADP-L-glycero-D-manno-heptose + Glucosyl-glucosyl-galactosyl-glucosyl-inner core oligosaccharide lipid A => H+ + ADP + Core oligosaccharide lipid A in the cytoplasm. Heptosyltransferase IV (LPS core synthesis) (EC 2.4.1.56), encoded by G_CUJ64972__46__1.
- ATP [cytoplasm] + H2O [cytoplasm] + Core oligosaccharide lipid A [cytoplasm] => H+ [cytoplasm] + ADP [cytoplasm] + Phosphate [cytoplasm] + Core oligosaccharide lipid A [periplasm]. Core oligosaccharide lipid A transport via ABC system (periplasm), encoded by G_CUJ00870__46__1.
- ATP [cytoplasm] + Core oligosaccharide lipid A [periplasm] + H2O [cytoplasm] => H+ [cytoplasm] + ADP [cytoplasm] + Phosphate [cytoplasm] + Core oligosaccharide lipid A [extracellular]. Core oligosaccharide lipid A transport via ABC system (periplasm to extracellular), encoded by (G_CUJ57589__46__1 or G_CUJ57589__46__1) and G_CUJ47479__46__1 and G_CUJ47496__46__1 and G_CUI79282__46__1 and G_CUJ32226__46__1 and G_CUJ47506__46__1 and G_CUJ02243__46__1.
- H+ + Core oligosaccharide lipid A + Hexadecanoate (n-C16:0) => Hepta-acylated core oligosaccharide lipid A (E. coli) + H2O in the extracellular. Core oligosaccharide lipid A:hexadecanoate transferase (n-C16:0) (extracellular membrane), encoded by G_CUJ01568__46__1.
- Undecaprenyl-diphospho N-acetylglucosamine-N-acetylmannosaminuronate-N-acetamido-4,6-dideoxy-D-galactose [cytoplasm] => Undecaprenyl-diphospho N-acetylglucosamine-N-acetylmannosaminuronate-N-acetamido-4,6-dideoxy-D-galactose [periplasm]. Enterobacterial common antigen transferase (flippase, cytoplasm to periplasm), encoded by G_CUI92950__46__1.
- ATP [cytoplasm] + KDO(2)-lipid IV(A) [periplasm] + H2O [cytoplasm] => H+ [cytoplasm] + ADP [cytoplasm] + Phosphate [cytoplasm] + KDO(2)-lipid IV(A) [extracellular]. KDO(2)-lipid IV A transport via ABC system (periplasm to extracellular), encoded by G_CUJ47479__46__1.
- ATP [cytoplasm] + 4-Amino-4-deoxy-L-arabinose modified core oligosaccharide lipid A [periplasm] + H2O [cytoplasm] => H+ [cytoplasm] + ADP [cytoplasm] + Phosphate [cytoplasm] + 4-Amino-4-deoxy-L-arabinose modified core oligosaccharide lipid A [extracellular]. Arabinose modified core oligosaccharide lipid A transport via ABC system (periplasm to extracellular), encoded by G_CUJ47479__46__1.
- ATP [cytoplasm] + (enterobacterial common antigen)x4 core oligosaccharide lipid A [periplasm] + H2O [cytoplasm] => H+ [cytoplasm] + ADP [cytoplasm] + Phosphate [cytoplasm] + (enterobacterial common antigen)x4 core oligosaccharide lipid A [extracellular]. Enterobacterial common antigen (x4) core oligosaccharide lipid A transport via ABC system (periplasm to extracellular), encoded by G_CUI97201__46__1.
- Core oligosaccharide lipid A diphosphate [periplasm] + ATP [cytoplasm] + H2O [cytoplasm] => H+ [cytoplasm] + ADP [cytoplasm] + Phosphate [cytoplasm] + Core oligosaccharide lipid A diphosphate [extracellular]. Core oligosaccharide lipid A diphosphate transport via ABC system (periplasm to extracellular), encoded by G_CUJ47479__46__1.
- Sedoheptulose 7-phosphate => D-Glycero-D-manno-heptose 7-phosphate in the cytoplasm. Sedoheptulose 7-phosphate isomerase (EC 5.3.1.28), encoded by G_CUJ47321__46__1.
- ATP + D-Glycero-D-manno-heptose 7-phosphate => H+ + ADP + D-Glycero-D-manno-heptose 1,7-bisphosphate in the cytoplasm. D-glycero-D-manno-heptose 7-phosphate kinase, encoded by G_CUI76962__46__1.
- H2O + D-Glycero-D-manno-heptose 1,7-bisphosphate => Phosphate + D-Glycero-D-manno-heptose 1-phosphate in the cytoplasm. D-glycero-D-manno-heptose 1,7-bisphosphate phosphatase, encoded by G_CUJ02476__46__1.
- H+ + ATP + D-Glycero-D-manno-heptose 1-phosphate => Diphosphate + ADP-D-glycero-D-manno-heptose in the cytoplasm. D-glycero-D-manno-hepose 1-phosphate adenyltransferase (EC 2.7.7.70), encoded by G_CUJ11082__46__1 or G_CUI76962__46__1.
- ADP-D-glycero-D-manno-heptose => ADP-L-glycero-D-manno-heptose in the cytoplasm. ADP-D-glycero-D-manno-heptose epimerase (EC 5.1.3.20), encoded by G_CUI76950__46__1.
- ATP [cytoplasm] + Phosphoethanolamine KDO(2)-lipid (A) [periplasm] + H2O [cytoplasm] => H+ [cytoplasm] + ADP [cytoplasm] + Phosphate [cytoplasm] + Phosphoethanolamine KDO(2)-lipid (A) [extracellular]. Phosphoethanolamine lipid A transport via ABC system (periplasm to extracellular), encoded by G_CUJ50915__46__1.
- ATP [cytoplasm] + H2O [cytoplasm] + (O16 antigen)x4 core oligosaccharide lipid A [periplasm] => H+ [cytoplasm] + (O16 antigen)x4 core oligosaccharide lipid A [extracellular] + ADP [cytoplasm] + Phosphate [cytoplasm]. O16 antigen (x4) core oligosaccharide lipid A transport via ABC system (periplasm to extracellular), encoded by (G_CUJ57589__46__1 or G_CUJ57589__46__1) and G_CUJ47479__46__1 and G_CUJ47496__46__1 and G_CUI79282__46__1 and G_CUJ32226__46__1 and G_CUJ47506__46__1 and G_CUJ02243__46__1.
- Uridine 5''-diphospho-{beta}-4-deoxy-4-formamido-L-arabinose + Undecaprenyl phosphate => Undecaprenyl phosphate-4-amino-4-formyl-L-arabinose + UDP in the cytoplasm. Undecaprenyl phosphate-L-Ara4FN transferase, encoded by G_CUJ35685__46__1.